BiGGr 562_45845: Nucleotide Metabolism
Organism: Escherichia coli (genome 562.45845)
9 reactions and 9 genes.
The model file names no subsystems; reactions are grouped by the subsystem or pathway that their identifiers have in BiGG, VMH, KEGG or MetaCyc, so a group may be only a fragment of its pathway.

1. cytidine kinase (GTP) (CYTDK2_1)
   cytidine + GTP(4-) → cytidine 5'-monophosphate(2-) + GDP(3-) + hydron  (cytosol)
   Genes: FPIMDBNL_03117

2. deoxyuridine phosphorylase (DURIPP_1)
   2'-deoxyuridine + phosphate ⇌ 2-deoxy-alpha-D-ribose 1-phosphate(2-) + uracil  (cytosol)
   Genes: FPIMDBNL_04094 or FPIMDBNL_04092

3. purine-nucleoside phosphorylase (Deoxyadenosine) (PUNP2_1)
   2'-deoxyadenosine + phosphate ⇌ 2-deoxy-alpha-D-ribose 1-phosphate(2-) + adenine  (cytosol)
   Genes: FPIMDBNL_04092

4. uridine kinase (ATP:Uridine) (URIK1_1)
   ATP(4-) + uridine → ADP(3-) + hydron + uridine 5'-monophosphate(2-)  (cytosol)
   Genes: FPIMDBNL_03117

5. Nucleoside triphosphate pyrophosphorylase (gtp) (NTPP2_1)
   GTP(4-) + H2O → guanosine 5'-monophosphate(2-) + hydron + diphosphate(3-)  (cytosol)
   Genes: FPIMDBNL_03966 or FPIMDBNL_00996

6. ADPribose diphosphatase (ADPRDP_1)
   ADP-D-ribose(2-) + H2O → adenosine 5'-monophosphate(2-) + 2 hydron + D-ribofuranose 5-phosphate(2-)  (cytosol)
   Genes: FPIMDBNL_00354 or FPIMDBNL_00683

7. Nucleoside triphosphate pyrophosphorylase (itp) (NTPP9_1)
   H2O + ITP(4-) → hydron + IMP(2-) + diphosphate(3-)  (cytosol)
   Genes: FPIMDBNL_00854

8. Nucleoside triphosphate pyrophosphorylase (xtp) (NTPP11_1)
   H2O + XTP(4-) → hydron + diphosphate(3-) + 5'-xanthylate(2-)  (cytosol)
   Genes: FPIMDBNL_00854

9. pyridoxamine kinase (ATPX5P)
   ATP(4-) + pyridoxaminium(1+) → ADP(3-) + hydron + pyridoxamine 5'-phosphate(1-)  (cytosol)
   Genes: FPIMDBNL_01378